One subsystem of AGORA 1.03 Desulfovibrio sp. 3_1_syn3, a genome-scale metabolic model of Desulfovibrio sp. 3_1_syn3: 18 reactions and 20 genes.

1. aspartate kinase, irreversible
   L-aspartate(1-) + ATP => 4-Phospho-L-aspartate + ADP  (cytosol)
   Genes: 457398.5.peg.1309

2. aspartate-semialdehyde dehydrogenase, EC 1.2.1.11
   L-Aspartate 4-semialdehyde + NADP+ + phosphate <=> 4-Phospho-L-aspartate + H+ + NADPH  (cytosol)
   Genes: 457398.5.peg.877

3. homoserine dehydrogenase (NADH)
   L-homoserine + NAD+ <=> L-Aspartate 4-semialdehyde + H+ + NADH  (cytosol)
   Genes: 457398.5.peg.813

4. homoserine dehydrogenase (NADPH), EC 1.1.1.3
   L-homoserine + NADP+ <=> L-Aspartate 4-semialdehyde + H+ + NADPH  (cytosol)
   Genes: 457398.5.peg.813

5. homoserine kinase, EC 2.7.1.39
   ATP + L-homoserine => ADP + H+ + O-phosphonato-L-homoserine(2-)  (cytosol)
   Genes: 457398.5.peg.1495

6. Threonine Synthase, EC 4.2.3.1
   H2O + O-phosphonato-L-homoserine(2-) => phosphate + L-threonine  (cytosol)
   Genes: 457398.5.peg.790

7. L-threonine dehydrogenase, EC 1.1.1.103
   NAD+ + L-threonine => L-2-amino-3-oxobutanoic acid + H+ + NADH  (cytosol)

8. L-2-amino-3-oxobutanoate decarboxylation (spontaneous), EC 1.1.1.381
   L-2-amino-3-oxobutanoic acid + H+ => ammonioacetone + CO2  (cytosol)

9. aminopropanol dehydrogenase
   ammonioacetone + H+ + NADH => 1-Aminopropan-2-ol + NAD+  (cytosol)

10. L-Threonine Deaminase, EC 4.3.1.19
   L-threonine => 2-Oxobutanoate + Ammonium  (cytosol)
   Genes: 457398.5.peg.2662 or 457398.5.peg.2702

11. 3-Phospho-D-glycerateNAD+ 2-oxidoreductase
   3-Phospho-D-glycerate + NAD+ <=> 3-phosphonatooxypyruvate(3-) + H+ + NADH  (cytosol)
   Genes: 457398.5.peg.2868 or 457398.5.peg.303

12. Phosphoserine Transaminase, EC 2.6.1.52
   3-phosphonatooxypyruvate(3-) + L-glutamate(1-) => 2-Oxoglutarate + O-Phospho-L-serine  (cytosol)
   Genes: 457398.5.peg.2111

13. Phosphoserine Phosphatase (L-Serine), EC 3.1.3.3
   H2O + O-Phospho-L-serine => phosphate + L-serine  (cytosol)
   Genes: 457398.5.peg.1816 and 457398.5.peg.1817

14. Glycine Hydroxymethyltransferase, Reversible, EC 2.1.2.1
   L-serine + 5,6,7,8-Tetrahydrofolate <=> Glycine + H2O + 5,10-Methylenetetrahydrofolate  (cytosol)
   Genes: 457398.5.peg.1746

15. glycine-cleavage complex, EC 1.4.4.2
   Glycine + H+ + Lipoylprotein => S-Aminomethyldihydrolipoylprotein + CO2  (cytosol)
   Genes: 457398.5.peg.221 and 457398.5.peg.222

16. glycine cleavage complex, EC 2.1.2.10
   S-Aminomethyldihydrolipoylprotein + 5,6,7,8-Tetrahydrofolate => Dihydrolipolprotein + 5,10-Methylenetetrahydrofolate + Ammonium  (cytosol)
   Genes: 457398.5.peg.1445 and 457398.5.peg.224 and 457398.5.peg.225

17. glycine-cleavage complex, EC 1.8.1.4
   Dihydrolipolprotein + NAD+ => H+ + Lipoylprotein + NADH  (cytosol)
   Genes: (457398.5.peg.1444 and 457398.5.peg.1445 and 457398.5.peg.221 and 457398.5.peg.222 and 457398.5.peg.224) or 457398.5.peg.1445

18. serine-pyruvate aminotransferase, EC 2.6.1.51
   pyruvate + L-serine <=> L-alanine + 3-hydroxypyruvate  (cytosol)
   Genes: 457398.5.peg.2158

Genes: 457398.5.peg.877, 457398.5.peg.1309, 457398.5.peg.221, 457398.5.peg.222, 457398.5.peg.1445, 457398.5.peg.224, 457398.5.peg.225, 457398.5.peg.1444, 457398.5.peg.1746, 457398.5.peg.813, 457398.5.peg.1495, 457398.5.peg.2868, 457398.5.peg.303, 457398.5.peg.2111, 457398.5.peg.1816, 457398.5.peg.1817, 457398.5.peg.2158, 457398.5.peg.2662, 457398.5.peg.2702, 457398.5.peg.790

Subsystem: Glycine, serine, alanine, and threonine metabolism